Path2Models BMID000000141253: Aminobenzoate degradation
Organism: Sodalis glossinidius (strain morsitans)
1 reaction and 1 gene.
The model assigns no subsystems; reactions are grouped by the KEGG pathway of their KEGG reaction, so a group may be only a fragment of its pathway. Arrows are two-way because the pipeline did not curate directions.

reaction | equation | compartment | EC | gene rule | PMID
MNXR59251_i: Benzoyl phosphate phosphohydrolase | H2O + Benzoyl phosphate <-> 2 H(+) + benzoate + phosphate | intracellular | 3.6.1.7 | SG1038 | -